One subsystem of AGORA2 Escherichia coli DEC15B, a genome-scale metabolic model of Escherichia coli DEC15B, version 2.01: 1151 reactions (part 5 of 6).

reaction | equation | compartment | EC | gene rule | PMID
D-Mannitol diffusion extracellular to periplasm | D-Mannitol [extracellular space] ⇌ D-Mannitol [periplasm] | several | - | - | -
mannitol transport via PEP:Pyr PTS, periplasmatic | D-Mannitol [periplasm] + Phosphoenolpyruvate [cytosol] → D-Mannitol 1-phosphate [cytosol] + Pyruvate [cytosol] | several | - | - | -
3-(n-Morpholino)Propanesulfonic Acid diffusion extracellular to periplasm | 3-(n-Morpholino)Propanesulfonic Acid [extracellular space] ⇌ 3-(n-Morpholino)Propanesulfonic Acid [periplasm] | several | - | - | -
MOPS transport via ABC system, periplasmatic | ATP [cytosol] + H2O [cytosol] + 3-(n-Morpholino)Propanesulfonic Acid [periplasm] → ADP [cytosol] + H+ [cytosol] + 3-(n-Morpholino)Propanesulfonic Acid [cytosol] + phosphate [cytosol] | several | - | - | -
Menaquinone 7 secretion, periplasmatic | Menaquinone 7 [cytosol] → Menaquinone 7 [periplasm] | several | - | - | -
Menaquinone 7 diffusion extracellular to periplasm | Menaquinone 7 [extracellular space] ⇌ Menaquinone 7 [periplasm] | several | - | - | -
Morphine 3-Glucuronide diffusion extracellular to periplasm | Morphine 3-Glucuronide [extracellular space] ⇌ Morphine 3-Glucuronide [periplasm] | several | - | - | -
Glucuronate transport in via proton symport Morphine 3-Glucuronide, periplasmatic | H+ [periplasm] + Morphine 3-Glucuronide [periplasm] → H+ [cytosol] + Morphine 3-Glucuronide [cytosol] | several | - | - | -
Morphine 6-Glucuronide diffusion extracellular to periplasm | Morphine 6-Glucuronide [extracellular space] ⇌ Morphine 6-Glucuronide [periplasm] | several | - | - | -
Glucuronate transport in via proton symport Morphine 6-Glucuronide, periplasmatic | H+ [periplasm] + Morphine 6-Glucuronide [periplasm] → H+ [cytosol] + Morphine 6-Glucuronide [cytosol] | several | - | - | -
beta-glucuronidase reaction product export Morphine, periplasmatic | Morphine [cytosol] → Morphine [periplasm] | several | - | - | -
Morphine diffusion extracellular to periplasm | Morphine [extracellular space] ⇌ Morphine [periplasm] | several | - | - | -
methanesulfonate diffusion extracellular to periplasm | methanesulfonate [extracellular space] ⇌ methanesulfonate [periplasm] | several | - | - | -
methanesulfonate transport via ABC system (periplasm), periplasmatic | ATP [cytosol] + H2O [cytosol] + methanesulfonate [periplasm] → ADP [cytosol] + H+ [cytosol] + methanesulfonate [cytosol] + phosphate [cytosol] | several | - | - | -
Transport of Thf, Extracellular , periplasmatic | 5-Methyltetrahydrofolate [cytosol] → 5-Methyltetrahydrofolate [periplasm] | several | - | - | -
Metronidazole Beta-D-Glucuronide diffusion extracellular to periplasm | Metronidazole Beta-D-Glucuronide [extracellular space] ⇌ Metronidazole Beta-D-Glucuronide [periplasm] | several | - | - | -
Glucuronate transport in via proton symport Metronidazole Beta-D-Glucuronide, periplasmatic | H+ [periplasm] + Metronidazole Beta-D-Glucuronide [periplasm] → H+ [cytosol] + Metronidazole Beta-D-Glucuronide [cytosol] | several | - | - | -
beta-glucuronidase reaction product export Metronidazole, periplasmatic | Metronidazole [cytosol] → Metronidazole [periplasm] | several | - | - | -
Metronidazole diffusion extracellular to periplasm | Metronidazole [extracellular space] ⇌ Metronidazole [periplasm] | several | - | - | -
Sodium diffusion extracellular to periplasm | Sodium [extracellular space] ⇌ Sodium [periplasm] | several | - | - | -
Nicotinic acid transport by proton symport reversible, periplasmatic | H+ [cytosol] + Nicotinate [cytosol] ⇌ H+ [periplasm] + Nicotinate [periplasm] | several | - | - | -
Nicotinate diffusion extracellular to periplasm | Nicotinate [extracellular space] ⇌ Nicotinate [periplasm] | several | - | - | -
Sodium Proton Antiporter (H:Na Is 1:1), periplasmatic | H+ [periplasm] + Sodium [cytosol] ⇌ H+ [cytosol] + Sodium [periplasm] | several | - | - | -
Nicotinamide transport by proton symport reversible, periplasmatic | H+ [cytosol] + Nicotinamide [cytosol] ⇌ H+ [periplasm] + Nicotinamide [periplasm] | several | - | - | -
Nicotinamide diffusion extracellular to periplasm | Nicotinamide [extracellular space] ⇌ Nicotinamide [periplasm] | several | - | - | -
Nitrosochloramphenicol diffusion extracellular to periplasm | Nitrosochloramphenicol [extracellular space] ⇌ Nitrosochloramphenicol [periplasm] | several | - | - | -
Transport of Ammonium ion, periplasmatic | Ammonium [periplasm] ⇌ Ammonium [cytosol] | several | - | - | -
Ammonium diffusion extracellular to periplasm | Ammonium [extracellular space] ⇌ Ammonium [periplasm] | several | - | - | -
NMN diffusion extracellular to periplasm | NMN [extracellular space] ⇌ NMN [periplasm] | several | - | - | -
NMN permease, periplasmatic | NMN [periplasm] → NMN [cytosol] | several | - | - | -
Nitrite diffusion extracellular to periplasm | Nitrite [extracellular space] ⇌ Nitrite [periplasm] | several | - | - | -
nitrite transport in via proton symport, irreversible, periplasmatic | H+ [periplasm] + Nitrite [periplasm] → H+ [cytosol] + Nitrite [cytosol] | several | - | - | -
nitrate transport in via nitrite antiport, periplasmatic | Nitrite [cytosol] + Nitrate [periplasm] → Nitrite [periplasm] + Nitrate [cytosol] | several | - | - | -
Nitrate diffusion extracellular to periplasm | Nitrate [extracellular space] ⇌ Nitrate [periplasm] | several | - | - | -
nitrate transport via ABC system, periplasmatic | ATP [cytosol] + H2O [cytosol] + Nitrate [periplasm] → ADP [cytosol] + H+ [cytosol] + Nitrate [cytosol] + phosphate [cytosol] | several | 3.6.3.26 | - | -
nitrate transport in via proton symport, periplasmatic | H+ [periplasm] + Nitrate [periplasm] → H+ [cytosol] + Nitrate [cytosol] | several | - | - | -
Nisoldipine (M5) Glucuronide diffusion extracellular to periplasm | Nisoldipine (M5) Glucuronide [extracellular space] ⇌ Nisoldipine (M5) Glucuronide [periplasm] | several | - | - | -
Glucuronate transport in via proton symport Nisoldipine (M5) Glucuronide, periplasmatic | H+ [periplasm] + Nisoldipine (M5) Glucuronide [periplasm] → H+ [cytosol] + Nisoldipine (M5) Glucuronide [cytosol] | several | - | - | -
beta-glucuronidase reaction product export Nisoldipine (M5), periplasmatic | Nisoldipine (M5) [cytosol] → Nisoldipine (M5) [periplasm] | several | - | - | -
Nisoldipine (M5) diffusion extracellular to periplasm | Nisoldipine (M5) [extracellular space] ⇌ Nisoldipine (M5) [periplasm] | several | - | - | -
Norverapamil Glucuronide diffusion extracellular to periplasm | Norverapamil Glucuronide [extracellular space] ⇌ Norverapamil Glucuronide [periplasm] | several | - | - | -
Glucuronate transport in via proton symport Norverapamil Glucuronide, periplasmatic | H+ [periplasm] + Norverapamil Glucuronide [periplasm] → H+ [cytosol] + Norverapamil Glucuronide [cytosol] | several | - | - | -
Norverapamil diffusion extracellular to periplasm | Norverapamil [extracellular space] ⇌ Norverapamil [periplasm] | several | - | - | -
Nitrazepam, Benzalin, Neozepam diffusion extracellular to periplasm | Nitrazepam, Benzalin, Neozepam [extracellular space] ⇌ Nitrazepam, Benzalin, Neozepam [periplasm] | several | - | - | -
N-Hydroxylated Phenacetin Glucuronide diffusion extracellular to periplasm | N-Hydroxylated Phenacetin Glucuronide [extracellular space] ⇌ N-Hydroxylated Phenacetin Glucuronide [periplasm] | several | - | - | -
Glucuronate transport in via proton symport N-Hydroxylated Phenacetin Glucuronide, periplasmatic | N-Hydroxylated Phenacetin Glucuronide [periplasm] + H+ [periplasm] → N-Hydroxylated Phenacetin Glucuronide [cytosol] + H+ [cytosol] | several | - | - | -
beta-glucuronidase reaction product export N-Hydroxylated Phenacetin, periplasmatic | N-Hydroxylated Phenacetin [cytosol] → N-Hydroxylated Phenacetin [periplasm] | several | - | - | -
N-Hydroxylated Phenacetin diffusion extracellular to periplasm | N-Hydroxylated Phenacetin [extracellular space] ⇌ N-Hydroxylated Phenacetin [periplasm] | several | - | - | -
O2 transport in via diffusion, periplasmatic | O2 [periplasm] → O2 [cytosol] | several | - | - | -
O2 diffusion extracellular to periplasm | O2 [extracellular space] ⇌ O2 [periplasm] | several | - | - | -
octadecanoate (n-C18:0) diffusion extracellular to periplasm | octadecanoate (n-C18:0) [extracellular space] ⇌ octadecanoate (n-C18:0) [periplasm] | several | - | - | -
Octadecanoate transport via proton symport, periplasmatic | H+ [periplasm] + octadecanoate (n-C18:0) [periplasm] → H+ [cytosol] + octadecanoate (n-C18:0) [cytosol] | several | - | - | -
O-Desmethylepigalantamine Glucuronide diffusion extracellular to periplasm | O-Desmethylepigalantamine Glucuronide [extracellular space] ⇌ O-Desmethylepigalantamine Glucuronide [periplasm] | several | - | - | -
Glucuronate transport in via proton symport O-Desmethylepigalantamine Glucuronide, periplasmatic | H+ [periplasm] + O-Desmethylepigalantamine Glucuronide [periplasm] → H+ [cytosol] + O-Desmethylepigalantamine Glucuronide [cytosol] | several | - | - | -
beta-glucuronidase reaction product export O-Desmethylepigalantamine, periplasmatic | O-Desmethylepigalantamine [cytosol] → O-Desmethylepigalantamine [periplasm] | several | - | - | -
O-Desmethylepigalantamine diffusion extracellular to periplasm | O-Desmethylepigalantamine [extracellular space] ⇌ O-Desmethylepigalantamine [periplasm] | several | - | - | -
O-Desmethylgalantamine Glucuronide diffusion extracellular to periplasm | O-Desmethylgalantamine Glucuronide [extracellular space] ⇌ O-Desmethylgalantamine Glucuronide [periplasm] | several | - | - | -
Glucuronate transport in via proton symport O-Desmethylgalantamine Glucuronide, periplasmatic | H+ [periplasm] + O-Desmethylgalantamine Glucuronide [periplasm] → H+ [cytosol] + O-Desmethylgalantamine Glucuronide [cytosol] | several | - | - | -
beta-glucuronidase reaction product export O-Desmethylgalantamine, periplasmatic | O-Desmethylgalantamine [cytosol] → O-Desmethylgalantamine [periplasm] | several | - | - | -
O-Desmethylgalantamine diffusion extracellular to periplasm | O-Desmethylgalantamine [extracellular space] ⇌ O-Desmethylgalantamine [periplasm] | several | - | - | -
Etravarine Monohydroxylated Glucuronide (M7) diffusion extracellular to periplasm | Etravarine Monohydroxylated Glucuronide (M7) [extracellular space] ⇌ Etravarine Monohydroxylated Glucuronide (M7) [periplasm] | several | - | - | -
Glucuronate transport in via proton symport Etravarine Monohydroxylated Glucuronide (M7), periplasmatic | H+ [periplasm] + Etravarine Monohydroxylated Glucuronide (M7) [periplasm] → H+ [cytosol] + Etravarine Monohydroxylated Glucuronide (M7) [cytosol] | several | - | - | -
beta-glucuronidase reaction product export Etravarine Monohydroxylated (M1  M2  M3), periplasmatic | Etravarine Monohydroxylated (M1, M2, M3) [cytosol] → Etravarine Monohydroxylated (M1, M2, M3) [periplasm] | several | - | - | -
Etravarine Monohydroxylated (M1, M2, M3) diffusion extracellular to periplasm | Etravarine Monohydroxylated (M1, M2, M3) [extracellular space] ⇌ Etravarine Monohydroxylated (M1, M2, M3) [periplasm] | several | - | - | -
Phenobarbital O-Glucuronide diffusion extracellular to periplasm | Phenobarbital O-Glucuronide [extracellular space] ⇌ Phenobarbital O-Glucuronide [periplasm] | several | - | - | -
Glucuronate transport in via proton symport Phenobarbital O-Glucuronide, periplasmatic | H+ [periplasm] + Phenobarbital O-Glucuronide [periplasm] → H+ [cytosol] + Phenobarbital O-Glucuronide [cytosol] | several | - | - | -
beta-glucuronidase reaction product export P-Hydroxyphenobarbital, periplasmatic | P-Hydroxyphenobarbital [cytosol] → P-Hydroxyphenobarbital [periplasm] | several | - | - | -
P-Hydroxyphenobarbital diffusion extracellular to periplasm | P-Hydroxyphenobarbital [extracellular space] ⇌ P-Hydroxyphenobarbital [periplasm] | several | - | - | -
Oxalate secretion by diffusion, periplasmatic | oxalate(2-) [cytosol] → oxalate(2-) [periplasm] | several | - | - | -
oxalate(2-) diffusion extracellular to periplasm | oxalate(2-) [extracellular space] ⇌ oxalate(2-) [periplasm] | several | - | - | -
phenylacetate diffusion extracellular to periplasm | phenylacetate [extracellular space] ⇌ phenylacetate [periplasm] | several | - | - | -
phenylacetate transport in via proton symporter, periplasmatic | H+ [periplasm] + phenylacetate [periplasm] ⇌ H+ [cytosol] + phenylacetate [cytosol] | several | - | - | -
Lead diffusion extracellular to periplasm | Lead [extracellular space] ⇌ Lead [periplasm] | several | - | - | -
Lead (Pb+2) ABC transporter, periplasmatic | ATP [cytosol] + H2O [cytosol] + Lead [cytosol] → ADP [cytosol] + H+ [cytosol] + Lead [periplasm] + phosphate [cytosol] | several | - | - | -
p-Cresol diffusion extracellular to periplasm | p-Cresol [extracellular space] ⇌ p-Cresol [periplasm] | several | - | - | -
p-cresol transport via proton symport, periplasmatic | H+ [periplasm] + p-Cresol [periplasm] ⇌ H+ [cytosol] + p-Cresol [cytosol] | several | - | - | -
Protoheme diffusion extracellular to periplasm | Protoheme [extracellular space] ⇌ Protoheme [periplasm] | several | - | - | -
Heme transport via ABC system, periplasmatic | ATP [cytosol] + H2O [cytosol] + Protoheme [periplasm] → ADP [cytosol] + H+ [cytosol] + Protoheme [cytosol] + phosphate [cytosol] | several | - | - | -
L-phenylalanine diffusion extracellular to periplasm | L-phenylalanine [extracellular space] ⇌ L-phenylalanine [periplasm] | several | - | - | -
L-phenylalanine transport via proton symport, periplasmatic | H+ [periplasm] + L-phenylalanine [periplasm] → H+ [cytosol] + L-phenylalanine [cytosol] | several | - | - | -
Transport of L-Phenylalanine  via Diffusion, periplasmatic | L-phenylalanine [periplasm] ⇌ L-phenylalanine [cytosol] | several | - | - | -
3-(3-Hydroxyphenyl)Propionate Glucuronide diffusion extracellular to periplasm | 3-(3-Hydroxyphenyl)Propionate Glucuronide [extracellular space] ⇌ 3-(3-Hydroxyphenyl)Propionate Glucuronide [periplasm] | several | - | - | -
Glucuronate transport in via proton symport 3-(3-Hydroxyphenyl)Propionate Glucuronide, periplasmatic | H+ [periplasm] + 3-(3-Hydroxyphenyl)Propionate Glucuronide [periplasm] → H+ [cytosol] + 3-(3-Hydroxyphenyl)Propionate Glucuronide [cytosol] | several | - | - | -
beta-glucuronidase reaction product export 3-(3-hydroxyphenyl)propionate, periplasmatic | p-hydroxyphenylpropionic acid [cytosol] → p-hydroxyphenylpropionic acid [periplasm] | several | - | - | -
p-hydroxyphenylpropionic acid diffusion extracellular to periplasm | p-hydroxyphenylpropionic acid [extracellular space] ⇌ p-hydroxyphenylpropionic acid [periplasm] | several | - | - | -
Phenacetin Glucuronide diffusion extracellular to periplasm | Phenacetin Glucuronide [extracellular space] ⇌ Phenacetin Glucuronide [periplasm] | several | - | - | -
Glucuronate transport in via proton symport Phenacetin Glucuronide, periplasmatic | H+ [periplasm] + Phenacetin Glucuronide [periplasm] → H+ [cytosol] + Phenacetin Glucuronide [cytosol] | several | - | - | -
Pimelate diffusion extracellular to periplasm | Pimelate [extracellular space] ⇌ Pimelate [periplasm] | several | - | - | -
pimelate transport via diffusion, reversible, periplasmatic | Pimelate [periplasm] ⇌ Pimelate [cytosol] | several | - | - | -
phosphate transport via ABC system, periplasmatic | ATP [cytosol] + H2O [cytosol] + phosphate [periplasm] → ADP [cytosol] + H+ [cytosol] + 2 phosphate [cytosol] | several | - | - | -
PIt6b irreversible, periplasmatic | H+ [periplasm] + phosphate [periplasm] → H+ [cytosol] + phosphate [cytosol] | several | - | - | -
PIt7ir, periplasmatic | 3 Sodium [periplasm] + phosphate [periplasm] → 3 Sodium [cytosol] + phosphate [cytosol] | several | - | - | -
hydrogenphosphate diffusion extracellular to periplasm | phosphate [extracellular space] ⇌ phosphate [periplasm] | several | - | - | -
(R)-Pantothenate diffusion extracellular to periplasm | (R)-Pantothenate [extracellular space] ⇌ (R)-Pantothenate [periplasm] | several | - | - | -
Pantothenate sodium symporter, periplasmatic | Sodium [periplasm] + (R)-Pantothenate [periplasm] → Sodium [cytosol] + (R)-Pantothenate [cytosol] | several | - | - | -
Propionate transport via proton symport reversible, periplasmatic | H+ [cytosol] + Propionate [cytosol] ⇌ H+ [periplasm] + Propionate [periplasm] | several | - | - | -
propionate diffusion extracellular to periplasm | Propionate [extracellular space] ⇌ Propionate [periplasm] | several | - | - | -
Diphosphate exporter, periplasmatic | Diphosphate [cytosol] → Diphosphate [periplasm] | several | - | - | -
Diphosphate diffusion extracellular to periplasm | Diphosphate [extracellular space] ⇌ Diphosphate [periplasm] | several | - | - | -
Phenylpropanoate diffusion extracellular to periplasm | Phenylpropanoate [extracellular space] ⇌ Phenylpropanoate [periplasm] | several | - | - | -
3-phenylpropionate transport via proton symport, reversible, periplasmatic | H+ [periplasm] + Phenylpropanoate [periplasm] ⇌ H+ [cytosol] + Phenylpropanoate [cytosol] | several | - | - | -
Probenecid Acyl Beta-D-Glucuronide diffusion extracellular to periplasm | Probenecid Acyl Beta-D-Glucuronide [extracellular space] ⇌ Probenecid Acyl Beta-D-Glucuronide [periplasm] | several | - | - | -
Glucuronate transport in via proton symport Probenecid Acyl Beta-D-Glucuronide, periplasmatic | H+ [periplasm] + Probenecid Acyl Beta-D-Glucuronide [periplasm] → H+ [cytosol] + Probenecid Acyl Beta-D-Glucuronide [cytosol] | several | - | - | -
beta-glucuronidase reaction product export Probenecid, periplasmatic | Probenecid [cytosol] → Probenecid [periplasm] | several | - | - | -
Probenecid diffusion extracellular to periplasm | Probenecid [extracellular space] ⇌ Probenecid [periplasm] | several | - | - | -
Prontosil Glucuronide diffusion extracellular to periplasm | Prontosil Glucuronide [extracellular space] ⇌ Prontosil Glucuronide [periplasm] | several | - | - | -
Glucuronate transport in via proton symport Prontosil Glucuronide, periplasmatic | H+ [periplasm] + Prontosil Glucuronide [periplasm] → H+ [cytosol] + Prontosil Glucuronide [cytosol] | several | - | - | -
beta-glucuronidase reaction product export Prontosil, periplasmatic | Prontosil [cytosol] → Prontosil [periplasm] | several | - | - | -
Prontosil diffusion extracellular to periplasm | Prontosil [extracellular space] ⇌ Prontosil [periplasm] | several | - | - | -
Propranolol Glucuronide diffusion extracellular to periplasm | Propranolol Glucuronide [extracellular space] ⇌ Propranolol Glucuronide [periplasm] | several | - | - | -
Glucuronate transport in via proton symport Propranolol Glucuronide, periplasmatic | H+ [periplasm] + Propranolol Glucuronide [periplasm] → H+ [cytosol] + Propranolol Glucuronide [cytosol] | several | - | - | -
beta-glucuronidase reaction product export Propranolol, periplasmatic | Propranolol [cytosol] → Propranolol [periplasm] | several | - | - | -
Propranolol diffusion extracellular to periplasm | Propranolol [extracellular space] ⇌ Propranolol [periplasm] | several | - | - | -
L-proline diffusion extracellular to periplasm | L-proline [extracellular space] ⇌ L-proline [periplasm] | several | - | - | -
Transport of Proline via Pat4, periplasmatic | L-proline [periplasm] ⇌ L-proline [cytosol] | several | - | - | -
L-proline transport via ABC system, periplasmatic | ATP [cytosol] + H2O [cytosol] + L-proline [periplasm] → ADP [cytosol] + H+ [cytosol] + phosphate [cytosol] + L-proline [cytosol] | several | - | - | -
L proline transport in via proton symport, periplasmatic | H+ [periplasm] + L-proline [periplasm] → H+ [cytosol] + L-proline [cytosol] | several | - | - | -
Na+/Proline-L Symporter, periplasmatic | Sodium [periplasm] + L-proline [periplasm] → Sodium [cytosol] + L-proline [cytosol] | several | - | - | -
Paroxetine Mii Glucuronide diffusion extracellular to periplasm | Paroxetine Mii Glucuronide [extracellular space] ⇌ Paroxetine Mii Glucuronide [periplasm] | several | - | - | -
Glucuronate transport in via proton symport Paroxetine Mii Glucuronide, periplasmatic | H+ [periplasm] + Paroxetine Mii Glucuronide [periplasm] → H+ [cytosol] + Paroxetine Mii Glucuronide [cytosol] | several | - | - | -
beta-glucuronidase reaction product export Paroxetine Mii, periplasmatic | Paroxetine Mii [cytosol] → Paroxetine Mii [periplasm] | several | - | - | -
Paroxetine Mii diffusion extracellular to periplasm | Paroxetine Mii [extracellular space] ⇌ Paroxetine Mii [periplasm] | several | - | - | -
Paroxetine Mi Glucuronide diffusion extracellular to periplasm | Paroxetine Mi Glucuronide [extracellular space] ⇌ Paroxetine Mi Glucuronide [periplasm] | several | - | - | -
Glucuronate transport in via proton symport Paroxetine Mi Glucuronide, periplasmatic | H+ [periplasm] + Paroxetine Mi Glucuronide [periplasm] → H+ [cytosol] + Paroxetine Mi Glucuronide [cytosol] | several | - | - | -
beta-glucuronidase reaction product export Paroxetine Mi, periplasmatic | Paroxetine Mi [cytosol] → Paroxetine Mi [periplasm] | several | - | - | -
Paroxetine Mi diffusion extracellular to periplasm | Paroxetine Mi [extracellular space] ⇌ Paroxetine Mi [periplasm] | several | - | - | -
pitavastatin-glucuronide diffusion extracellular to periplasm | pitavastatin-glucuronide [extracellular space] ⇌ pitavastatin-glucuronide [periplasm] | several | - | - | -
Glucuronate transport in via proton symport pitavastatin-glucuronide, periplasmatic | H+ [periplasm] + pitavastatin-glucuronide [periplasm] → H+ [cytosol] + pitavastatin-glucuronide [cytosol] | several | - | - | -
beta-glucuronidase reaction product export pitavastatin, periplasmatic | pitavastatin [cytosol] → pitavastatin [periplasm] | several | - | - | -
pitavastatin diffusion extracellular to periplasm | pitavastatin [extracellular space] ⇌ pitavastatin [periplasm] | several | - | - | -
pravastatin glucuronide diffusion extracellular to periplasm | pravastatin glucuronide [extracellular space] ⇌ pravastatin glucuronide [periplasm] | several | - | - | -
Glucuronate transport in via proton symport pravastatin glucuronide, periplasmatic | H+ [periplasm] + pravastatin glucuronide [periplasm] → H+ [cytosol] + pravastatin glucuronide [cytosol] | several | - | - | -
beta-glucuronidase reaction product export pravastatin, periplasmatic | pravastatin [cytosol] → pravastatin [periplasm] | several | - | - | -
pravastatin diffusion extracellular to periplasm | pravastatin [extracellular space] ⇌ pravastatin [periplasm] | several | - | - | -
Pyridoxamine diffusion extracellular to periplasm | Pyridoxamine [extracellular space] ⇌ Pyridoxamine [periplasm] | several | - | - | -
Pyridoxamine transport via ECF transporter, periplasmatic | ATP [cytosol] + H2O [cytosol] + Pyridoxamine [periplasm] → ADP [cytosol] + H+ [cytosol] + phosphate [cytosol] + Pyridoxamine [cytosol] | several | - | - | -
Pyridoxine diffusion extracellular to periplasm | Pyridoxine [extracellular space] ⇌ Pyridoxine [periplasm] | several | - | - | -
Pyridoxine transport via ECF transporter, periplasmatic | ATP [cytosol] + H2O [cytosol] + Pyridoxine [periplasm] → ADP [cytosol] + H+ [cytosol] + phosphate [cytosol] + Pyridoxine [cytosol] | several | - | - | -
Pyridoxal diffusion extracellular to periplasm | Pyridoxal [extracellular space] ⇌ Pyridoxal [periplasm] | several | - | - | -
Pyridoxal transport via ECF transporter, periplasmatic | ATP [cytosol] + H2O [cytosol] + Pyridoxal [periplasm] → ADP [cytosol] + H+ [cytosol] + phosphate [cytosol] + Pyridoxal [cytosol] | several | - | - | -
Lactam N-Glucuronide Of R406 diffusion extracellular to periplasm | Lactam N-Glucuronide Of R406 [extracellular space] ⇌ Lactam N-Glucuronide Of R406 [periplasm] | several | - | - | -
Glucuronate transport in via proton symport Lactam N-Glucuronide Of R406, periplasmatic | H+ [periplasm] + Lactam N-Glucuronide Of R406 [periplasm] → H+ [cytosol] + Lactam N-Glucuronide Of R406 [cytosol] | several | - | - | -
beta-glucuronidase reaction product export R406, periplasmatic | R406 [cytosol] → R406 [periplasm] | several | - | - | -
R406 diffusion extracellular to periplasm | R406 [extracellular space] ⇌ R406 [periplasm] | several | - | - | -
Glucuronide R529 diffusion extracellular to periplasm | Glucuronide R529 [extracellular space] ⇌ Glucuronide R529 [periplasm] | several | - | - | -
Glucuronate transport in via proton symport Glucuronide R529, periplasmatic | H+ [periplasm] + Glucuronide R529 [periplasm] → H+ [cytosol] + Glucuronide R529 [cytosol] | several | - | - | -
beta-glucuronidase reaction product export R529, periplasmatic | R529 [cytosol] → R529 [periplasm] | several | - | - | -
R529 diffusion extracellular to periplasm | R529 [extracellular space] ⇌ R529 [periplasm] | several | - | - | -
R788 (Fostamatinib) diffusion extracellular to periplasm | R788 (Fostamatinib) [extracellular space] ⇌ R788 (Fostamatinib) [periplasm] | several | - | - | -
regorafenib-N-?î?Ö-glucuronide diffusion extracellular to periplasm | regorafenib-N-ß-glucuronide [extracellular space] ⇌ regorafenib-N-ß-glucuronide [periplasm] | several | - | - | -
Glucuronate transport in via proton symport regorafenib-glucuronide, periplasmatic | H+ [periplasm] + regorafenib-N-ß-glucuronide [periplasm] → H+ [cytosol] + regorafenib-N-ß-glucuronide [cytosol] | several | - | - | -
beta-glucuronidase reaction product export regorafenib, periplasmatic | Regorafenib [cytosol] → Regorafenib [periplasm] | several | - | - | -
Regorafenib diffusion extracellular to periplasm | Regorafenib [extracellular space] ⇌ Regorafenib [periplasm] | several | - | - | -
Repaglinide Acyl-Beta-D-Glucuronide diffusion extracellular to periplasm | Repaglinide Acyl-Beta-D-Glucuronide [extracellular space] ⇌ Repaglinide Acyl-Beta-D-Glucuronide [periplasm] | several | - | - | -
Glucuronate transport in via proton symport Repaglinide Acyl-Beta-D-Glucuronide, periplasmatic | H+ [periplasm] + Repaglinide Acyl-Beta-D-Glucuronide [periplasm] → H+ [cytosol] + Repaglinide Acyl-Beta-D-Glucuronide [cytosol] | several | - | - | -
beta-glucuronidase reaction product export Repaglinide, periplasmatic | Repaglinide [cytosol] → Repaglinide [periplasm] | several | - | - | -
Repaglinide diffusion extracellular to periplasm | Repaglinide [extracellular space] ⇌ Repaglinide [periplasm] | several | - | - | -
Riboflavin diffusion extracellular to periplasm | Riboflavin [extracellular space] ⇌ Riboflavin [periplasm] | several | - | - | -
riboflavin transport in via proton symport reversible, periplasmatic | H+ [periplasm] + Riboflavin [periplasm] ⇌ H+ [cytosol] + Riboflavin [cytosol] | several | - | - | -
D-ribose diffusion extracellular to periplasm | D-ribose [extracellular space] ⇌ D-ribose [periplasm] | several | - | - | -
D-ribose transport via ABC system, periplasmatic | ATP [cytosol] + H2O [cytosol] + D-ribose [periplasm] → ADP [cytosol] + H+ [cytosol] + phosphate [cytosol] + D-ribose [cytosol] | several | 3.6.3.17 | - | -
D-ribose transport out via ABC system, periplasmatic | ATP [cytosol] + H2O [cytosol] + D-ribose [cytosol] → ADP [cytosol] + H+ [cytosol] + phosphate [cytosol] + D-ribose [periplasm] | several | - | - | -
L-Rhamnose diffusion extracellular to periplasm | L-Rhamnose [extracellular space] ⇌ L-Rhamnose [periplasm] | several | - | - | -
L-rhamnose transport via proton symport, periplasmatic | H+ [periplasm] + L-Rhamnose [periplasm] ⇌ H+ [cytosol] + L-Rhamnose [cytosol] | several | - | - | -
SKF 104557 Carbamyl Glucuronide diffusion extracellular to periplasm | SKF 104557 Carbamyl Glucuronide [extracellular space] ⇌ SKF 104557 Carbamyl Glucuronide [periplasm] | several | - | - | -
Glucuronate transport in via proton symport SKF 104557 Carbamyl Glucuronide, periplasmatic | H+ [periplasm] + SKF 104557 Carbamyl Glucuronide [periplasm] → H+ [cytosol] + SKF 104557 Carbamyl Glucuronide [cytosol] | several | - | - | -
beta-glucuronidase reaction product export SKF 104557  (N-Despropyl Ropinirole), periplasmatic | SKF 104557 (N-Despropyl Ropinirole) [cytosol] → SKF 104557 (N-Despropyl Ropinirole) [periplasm] | several | - | - | -
SKF 104557  (N-Despropyl Ropinirole) diffusion extracellular to periplasm | SKF 104557 (N-Despropyl Ropinirole) [extracellular space] ⇌ SKF 104557 (N-Despropyl Ropinirole) [periplasm] | several | - | - | -
SKF 96990 Glucuronide diffusion extracellular to periplasm | SKF 96990 Glucuronide [extracellular space] ⇌ SKF 96990 Glucuronide [periplasm] | several | - | - | -
Glucuronate transport in via proton symport SKF 96990 Glucuronide, periplasmatic | H+ [periplasm] + SKF 96990 Glucuronide [periplasm] → H+ [cytosol] + SKF 96990 Glucuronide [cytosol] | several | - | - | -
beta-glucuronidase reaction product export SKF 96990, periplasmatic | SKF 96990 [cytosol] → SKF 96990 [periplasm] | several | - | - | -
SKF 96990 diffusion extracellular to periplasm | SKF 96990 [extracellular space] ⇌ SKF 96990 [periplasm] | several | - | - | -
SKF 89124 Glucuronide diffusion extracellular to periplasm | SKF 89124 Glucuronide [extracellular space] ⇌ SKF 89124 Glucuronide [periplasm] | several | - | - | -
Glucuronate transport in via proton symport SKF 89124 Glucuronide, periplasmatic | H+ [periplasm] + SKF 89124 Glucuronide [periplasm] → H+ [cytosol] + SKF 89124 Glucuronide [cytosol] | several | - | - | -
beta-glucuronidase reaction product export Hydroxy Ropinirole, periplasmatic | Hydroxy Ropinirole [cytosol] → Hydroxy Ropinirole [periplasm] | several | - | - | -
Hydroxy Ropinirole diffusion extracellular to periplasm | Hydroxy Ropinirole [extracellular space] ⇌ Hydroxy Ropinirole [periplasm] | several | - | - | -
rosuvastatin-glucuronide diffusion extracellular to periplasm | rosuvastatin-glucuronide [extracellular space] ⇌ rosuvastatin-glucuronide [periplasm] | several | - | - | -
Glucuronate transport in via proton symport rosuvastatin-glucuronide, periplasmatic | H+ [periplasm] + rosuvastatin-glucuronide [periplasm] → H+ [cytosol] + rosuvastatin-glucuronide [cytosol] | several | - | - | -
beta-glucuronidase reaction product export rosuvastatin, periplasmatic | rosuvastatin [cytosol] → rosuvastatin [periplasm] | several | - | - | -
rosuvastatin diffusion extracellular to periplasm | rosuvastatin [extracellular space] ⇌ rosuvastatin [periplasm] | several | - | - | -
R-6-Hydroxywarfarin Glucuronate diffusion extracellular to periplasm | R-6-Hydroxywarfarin Glucuronate [extracellular space] ⇌ R-6-Hydroxywarfarin Glucuronate [periplasm] | several | - | - | -
Glucuronate transport in via proton symport R-6-Hydroxywarfarin Glucuronate, periplasmatic | R-6-Hydroxywarfarin Glucuronate [periplasm] + H+ [periplasm] → R-6-Hydroxywarfarin Glucuronate [cytosol] + H+ [cytosol] | several | - | - | -
beta-glucuronidase reaction product export R-6-Hydroxywarfarin, periplasmatic | R-6-Hydroxywarfarin [cytosol] → R-6-Hydroxywarfarin [periplasm] | several | - | - | -
R-6-Hydroxywarfarin diffusion extracellular to periplasm | R-6-Hydroxywarfarin [extracellular space] ⇌ R-6-Hydroxywarfarin [periplasm] | several | - | - | -
R-7-Hydroxy Warfarin Glucuronate diffusion extracellular to periplasm | R-7-Hydroxy Warfarin Glucuronate [extracellular space] ⇌ R-7-Hydroxy Warfarin Glucuronate [periplasm] | several | - | - | -
Glucuronate transport in via proton symport R-7-Hydroxy Warfarin Glucuronate, periplasmatic | R-7-Hydroxy Warfarin Glucuronate [periplasm] + H+ [periplasm] → R-7-Hydroxy Warfarin Glucuronate [cytosol] + H+ [cytosol] | several | - | - | -
beta-glucuronidase reaction product export R-7-Hydroxywarfarin, periplasmatic | R-7-Hydroxywarfarin [cytosol] → R-7-Hydroxywarfarin [periplasm] | several | - | - | -
R-7-Hydroxywarfarin diffusion extracellular to periplasm | R-7-Hydroxywarfarin [extracellular space] ⇌ R-7-Hydroxywarfarin [periplasm] | several | - | - | -
R-8-Hydroxywarfarin Glucuronate diffusion extracellular to periplasm | R-8-Hydroxywarfarin Glucuronate [extracellular space] ⇌ R-8-Hydroxywarfarin Glucuronate [periplasm] | several | - | - | -
Glucuronate transport in via proton symport R-8-Hydroxywarfarin Glucuronate, periplasmatic | R-8-Hydroxywarfarin Glucuronate [periplasm] + H+ [periplasm] → R-8-Hydroxywarfarin Glucuronate [cytosol] + H+ [cytosol] | several | - | - | -
beta-glucuronidase reaction product export R-8-Hydroxywarfarin, periplasmatic | R-8-Hydroxywarfarin [cytosol] → R-8-Hydroxywarfarin [periplasm] | several | - | - | -
R-8-Hydroxywarfarin diffusion extracellular to periplasm | R-8-Hydroxywarfarin [extracellular space] ⇌ R-8-Hydroxywarfarin [periplasm] | several | - | - | -
Salicin diffusion extracellular to periplasm | Salicin [extracellular space] ⇌ Salicin [periplasm] | several | - | - | -
salicin transport via PEP:Pyr PTS, periplasmatic | Phosphoenolpyruvate [cytosol] + Salicin [periplasm] → Pyruvate [cytosol] + Salicin 6-phosphate [cytosol] | several | - | - | -
D-glucitol diffusion extracellular to periplasm | D-glucitol [extracellular space] ⇌ D-glucitol [periplasm] | several | - | - | -
D sorbitol transport via PEPPyr PTS, periplasmatic | Phosphoenolpyruvate [cytosol] + D-glucitol [periplasm] → Pyruvate [cytosol] + D-Sorbitol 6-phosphate [cytosol] | several | - | - | -
beta-glucuronidase reaction product export Sb-611855 (Intermediate Of M3), periplasmatic | Sb-611855 (Intermediate Of M3) [cytosol] → Sb-611855 (Intermediate Of M3) [periplasm] | several | - | - | -
Sb-611855 (Intermediate Of M3) diffusion extracellular to periplasm | Sb-611855 (Intermediate Of M3) [extracellular space] ⇌ Sb-611855 (Intermediate Of M3) [periplasm] | several | - | - | -
beta-glucuronidase reaction product export Sb_Y (Intermediate Of M4), periplasmatic | Sb_Y (Intermediate Of M4) [cytosol] → Sb_Y (Intermediate Of M4) [periplasm] | several | - | - | -
Sb_Y (Intermediate Of M4) diffusion extracellular to periplasm | Sb_Y (Intermediate Of M4) [extracellular space] ⇌ Sb_Y (Intermediate Of M4) [periplasm] | several | - | - | -
SCH 488128 diffusion extracellular to periplasm | SCH 488128 [extracellular space] ⇌ SCH 488128 [periplasm] | several | - | - | -
Glucuronate transport in via proton symport SCH 488128, periplasmatic | H+ [periplasm] + SCH 488128 [periplasm] → H+ [cytosol] + SCH 488128 [cytosol] | several | - | - | -

Subsystem: Transport, periplasmatic